One subsystem of AGORA2 Escherichia coli 8 0566, a genome-scale metabolic model of Escherichia coli 8 0566, version 2.01: 6 reactions and 8 genes.

reaction | equation | compartment | EC | gene rule | PMID
Carnityl-CoA dehydratse | L-Carnitinyl-CoA <-> crotonobetainyl-CoA + H2O | cytosol | 4.2.1.149 | BE82_RS21145 or WP_001295419.1 | -
2,3-dihydroxybenzoate adenylate synthase | 2,3-Dihydroxybenzoate + ATP + H+ -> (2,3-Dihydroxybenzoyl)adenylate + Diphosphate | cytosol | 2.7.7.58 | BE82_RS18540 | -
Protein arginine iminohydrolase | L-Arginyl-Protein + H2O + H+ <-> Ammonium + Protein L-citrulline | cytosol | - | BE82_RS18835 | -
NADPH protein-disulfide oxidoreductase | NADP+ + Protein dithiol <-> H+ + NADPH + Protein disulfide | cytosol | - | BE82_RS01295 | -
triphosphoribosyl-dephospho-CoA synthase | ATP + Dephospho-CoA + H+ <-> Adenine + 2-(5-triphosphoribosyl)-3-dephospho-CoA | cytosol | - | BE82_RS09470 or WP_001295473.1 | -
Peptide-methionine thioredoxin-disulfide S-oxidoreductase | H2O + Peptide-L-methionine + Oxidized thioredoxin <-> Peptide-L-methionine (R)-S-oxide + Reduced thioredoxin | cytosol | - | BE82_RS13130 | -

Genes: BE82_RS21145, WP_001295419.1, BE82_RS18540, BE82_RS18835, BE82_RS01295, BE82_RS09470, WP_001295473.1, BE82_RS13130

Subsystem: Others